Phosphatidylcholine Biosynthesis PC(22:4(7Z,10Z,13Z,16Z)/22:1(13Z)) (SMP0131232, PW132900)

Organism: Mus musculus
Category: Metabolite Pathway / Metabolic
Propagated by homology from PW015774

Reactions among these elements
1. Ethanolamine + Adenosine triphosphate => O-Phosphoethanolamine + Adenosine diphosphate + Hydrogen Ion; catalyst: Choline/ethanolamine kinase (Chka)
2. Cytidine triphosphate + O-Phosphoethanolamine => Pyrophosphate + CDP-ethanolamine; catalyst: Ethanolamine-phosphate cytidylyltransferase (Pcyt2)
3. CDP-ethanolamine + DG(22:4(7Z,10Z,13Z,16Z)/22:1(13Z)/0:0) => Cytidine monophosphate + PE(22:4(7Z,10Z,13Z,16Z)/22:1(13Z)); catalyst: Choline/ethanolaminephosphotransferase
4. S-Adenosylmethionine + PE(22:4(7Z,10Z,13Z,16Z)/22:1(13Z)) => S-Adenosylhomocysteine + PE-NMe(22:4(7Z,10Z,13Z,16Z)/22:1(13Z)); catalyst: Phosphatidylethanolamine N-methyltransferase
5. PE-NMe(22:4(7Z,10Z,13Z,16Z)/22:1(13Z)) + S-Adenosylmethionine => PE-NMe2(22:4(7Z,10Z,13Z,16Z)/22:1(13Z)) + S-Adenosylhomocysteine; catalyst: Phosphatidylethanolamine N-methyltransferase
6. S-Adenosylmethionine + PE-NMe2(22:4(7Z,10Z,13Z,16Z)/22:1(13Z)) => S-Adenosylhomocysteine + PC(22:4(7Z,10Z,13Z,16Z)/22:1(13Z)); catalyst: Phosphatidylethanolamine N-methyltransferase
7. Choline + Adenosine triphosphate => Phosphorylcholine + Adenosine diphosphate; catalyst: Choline/ethanolamine kinase (Chka)
8. Phosphorylcholine + Cytidine triphosphate + Hydrogen Ion => CDP-Choline + Pyrophosphate; catalyst: Choline-phosphate cytidylyltransferase (Pcyt1a)
9. CDP-Choline + DG(22:4(7Z,10Z,13Z,16Z)/22:1(13Z)/0:0) => Cytidine monophosphate + Hydrogen Ion + PC(22:4(7Z,10Z,13Z,16Z)/22:1(13Z)); catalyst: Choline/ethanolaminephosphotransferase
10. PS(22:4(7Z,10Z,13Z,16Z)/22:1(13Z)) => PE(22:4(7Z,10Z,13Z,16Z)/22:1(13Z)) + Carbon dioxide; catalyst: Phosphatidylserine decarboxylase

Proteins
Ethanolamine-phosphate cytidylyltransferase (Pcyt2, Q922E4); Phosphatidylethanolamine N-methyltransferase (Pemt, Q61907); Phosphatidylethanolamine N-methyltransferase (Pemt, Q8R0I1); Choline-phosphate cytidylyltransferase; Choline/ethanolamine kinase; Choline/EthanolaminePhosphoTransferase

Genes in the diagram
Chka, Cept1

Metabolites
Adenosine diphosphate; Adenosine triphosphate; Carbon dioxide; CDP-Choline; CDP-ethanolamine; Choline; Cytidine monophosphate; Cytidine triphosphate; DG(22:4(7Z,10Z,13Z,16Z)/22:1(13Z)/0:0); Ethanolamine; Hydrogen Ion; O-Phosphoethanolamine; PC(22:4(7Z,10Z,13Z,16Z)/22:1(13Z)); PE(22:4(7Z,10Z,13Z,16Z)/22:1(13Z)); PE-NMe(22:4(7Z,10Z,13Z,16Z)/22:1(13Z)); PE-NMe2(22:4(7Z,10Z,13Z,16Z)/22:1(13Z)); Phosphorylcholine; PS(22:4(7Z,10Z,13Z,16Z)/22:1(13Z)); Pyrophosphate; S-Adenosylhomocysteine; S-Adenosylmethionine

Summary
Phosphatidylcholines (PC) are a class of phospholipids that incorporate a phosphocholine headgroup into a diacylglycerol backbone. They are the most abundant phospholipid in eukaryotic cell membranes and has both structural and signalling roles. In eukaryotes, there exist two phosphatidylcholine biosynthesis pathways: the Kennedy pathway and the methylation pathway. The Kennedy pathway begins with the direct phosphorylation of free choline into phosphocholine followed by conversion into CDP-choline and subsequently phosphatidylcholine. It is the major synthesis route in animals. The methylation pathway involves the 3 successive methylations of phosphatidylethanolamine to form phosphatidylcholine. The first reaction of the Kennedy pathway involves the cytosol-localized enzyme choline/ethanolamine kinase catalyzing the conversion of choline into phosphocholine. Second, choline-phosphate cytidylyltransferase, localized to the endoplasmic reticulum membrane, catalyzes the conversion of phosphocholine to CDP-choline. Last, choline/ethanolaminephosphotransferase catalyzes phosphatidylcholine biosynthesis from CDP-choline. It requires either magnesium or manganese ions as cofactors. A parallel Kennedy pathway forms phosphatidylethanolamine from ethanolamine - the only difference being a different enzyme, ethanolamine-phosphate cytidylyltransferase, catalyzing the second step. Phosphatidylethanolamine is also synthesized from phosphatidylserine in the mitochondrial membrane by phosphatidylserine decarboxylase. Phosphatidylethanolamine funnels into the methylation pathway in which phosphatidylethanolamine N-methyltransferase (PEMT) then catalyzes three sequential N-methylation steps to convert phosphatidylethanolamine to phosphatidylcholine. PEMT uses S-adenosyl-L-methionine as a methyl donor.

References
PMID 8307580, PMID 7918629, PMID 9148929, PMID 15489334, PMID 21183079, PMID 9714798, PMID 10706593, PMID 19468303